Glycerophospholipid metabolism in an organism or community that the file does not name
Subsystem of SRR9206144.asm1 (Gibbons-Lab/2021_microbiome_course_data), a genome-scale metabolic model of an organism or community that the file does not name. It holds 106 reactions and 17 genes.
The model file names no subsystems; reactions are grouped by the subsystem or pathway that their identifiers have in BiGG, VMH, KEGG or MetaCyc, so a group may be only a fragment of its pathway.

1. 2-acyl-glycerophospho-ethanolamine acyltransferase (n-C14:0) (2AGPEAT140)
   2-Acyl-sn-glycero-3-phosphoethanolamine (n-C14:0) + ATP + Tetradecanoate (n-C14:0) → AMP + Phosphatidylethanolamine (ditetradecanoyl, n-C14:0) + Diphosphate  (cytosol)
   Genes: k141_101_99 or k141_66_18

2. 2-acyl-glycerophospho-ethanolamine acyltransferase (n-C16:0) (2AGPEAT160), EC 2.3.1.40
   2-Acyl-sn-glycero-3-phosphoethanolamine (n-C16:0) + ATP + Hexadecanoate (n-C16:0) → AMP + Phosphatidylethanolamine (dihexadecanoyl, n-C16:0) + Diphosphate  (cytosol)
   Genes: k141_101_99 or k141_66_18

3. 2-acyl-glycerophospho-ethanolamine acyltransferase (n-C18:0) (2AGPEAT180), EC 2.3.1.40
   2-Acyl-sn-glycero-3-phosphoethanolamine (n-C18:0) + ATP + Octadecanoate (n-C18:0) → AMP + Phosphatidylethanolamine (dioctadecanoyl, n-C18:0) + Diphosphate  (cytosol)
   Genes: k141_101_99 or k141_66_18

4. 2-acyl-glycerophospho-ethanolamine acyltransferase (n-C18:1) (2AGPEAT181)
   2-Acyl-sn-glycero-3-phosphoethanolamine (n-C18:1) + ATP + Octadecenoate (n-C18:1) → AMP + Phosphatidylethanolamine (dioctadec-11-enoyl, n-C18:1) + Diphosphate  (cytosol)
   Genes: k141_101_99 or k141_66_18

5. 2-acyl-glycerophospho-glycerol acyltransferase (n-C16:0) (2AGPGAT160)
   2-Acyl-sn-glycero-3-phosphoglycerol (n-C16:0) + ATP + Hexadecanoate (n-C16:0) → AMP + Phosphatidylglycerol (dihexadecanoyl, n-C16:0) + Diphosphate  (cytosol)
   Genes: k141_101_99 or k141_66_18

6. Cardiolipin synthase (n-C16:0) (CLPNS160)
   2 Phosphatidylglycerol (dihexadecanoyl, n-C16:0) ⇌ Cardiolipin (tetrahexadecanoyl, n-C16:0) + Glycerol  (cytosol)
   Genes: k141_27_12

7. CLS
   CDP-1,2-dihexadecanoylglycerol + Phosphatidylglycerol (dihexadecanoyl, n-C16:0) ⇌ Cardiolipin (tetrahexadecanoyl, n-C16:0) + CMP + H+  (cytosol)

8. 2-acyl-glycerophospho-glycerol acyltransferase (n-C18:1) (2AGPGAT181)
   2-Acyl-sn-glycero-3-phosphoglycerol (n-C18:1) + ATP + Octadecenoate (n-C18:1) → AMP + Phosphatidylglycerol (dioctadec-11-enoyl, n-C18:1) + Diphosphate  (cytosol)
   Genes: k141_101_99 or k141_66_18

9. Acyl-(acyl carrier protein):phosphate acyltransferase (C12:0) (ACPPAT120)
   Dodecanoyl-ACP (n-C12:0ACP) + H+ + Phosphate → Acyl carrier protein + Dodecanoly-phosphate (n-C12:0)  (cytosol)
   Genes: k141_151_68

10. Acyl-phosphate:glycerol-3-phosphate acyltransferase (C12:0) (APG3PAT120)
   Dodecanoly-phosphate (n-C12:0) + Glycerol 3-phosphate → 1-dodecanoyl-sn-glycerol 3-phosphate + H+ + Phosphate  (cytosol)

11. 1-tetradecanoyl-sn-glycerol 3-phosphate O-acyltransferase (n-C12:0) (AGPAT120), EC 2.3.1.51
   1-dodecanoyl-sn-glycerol 3-phosphate + Dodecanoyl-ACP (n-C12:0ACP) → Acyl carrier protein + 1,2-didodecanoyl-sn-glycerol 3-phosphate  (cytosol)
   Genes: k141_142_25

12. CDP-diacylglycerol synthetase (n-C12:0) (DASYN120), EC 2.7.7.41
   CTP + H+ + 1,2-didodecanoyl-sn-glycerol 3-phosphate → CDP-1,2-didodecanoylglycerol + Diphosphate  (cytosol)
   Genes: k141_113_18 or k141_54_62

13. Phosphatidylglycerol synthase (n-C12:0) (PGSA120), EC 2.7.8.5
   CDP-1,2-didodecanoylglycerol + Glycerol 3-phosphate → CMP + H+ + Phosphatidylglycerophosphate (didodecanoyl, n-C12:0)  (cytosol)

14. Phosphatidylglycerol phosphate phosphatase (n-C14:0) (PGPP120), EC 3.1.3.27
   H2O + Phosphatidylglycerophosphate (didodecanoyl, n-C12:0) → Phosphatidylglycerol (didodecanoyl, n-C12:0) + Phosphate  (cytosol)
   Genes: k141_35_1 or k141_76_48

15. Phosphatidylserine syntase (n-C12:0) (PSSA120), EC 2.7.8.8
   CDP-1,2-didodecanoylglycerol + L-Serine → CMP + H+ + Phosphatidylserine (didodecanoyl, n-C12:0)  (cytosol)
   Genes: k141_101_32

16. Phosphatidylserine decarboxylase (n-C12:0) (PSD120), EC 4.1.1.65
   H+ + Phosphatidylserine (didodecanoyl, n-C12:0) → CO2 + Phosphatidylethanolamine (didodecanoyl, n-C12:0)  (cytosol)
   Genes: k141_101_33

17. Acyl-(acyl carrier protein):phosphate acyltransferase (C14:1) (ACPPAT141)
   H+ + Phosphate + Cis-tetradec-7-enoyl-[acyl-carrier protein] (n-C14:1) → Acyl carrier protein + Tetradecanoyl-phosphate (n-C14:1)  (cytosol)
   Genes: k141_151_68

18. Acylphosphatase (C14:1) (APH141)
   H2O + Tetradecanoyl-phosphate (n-C14:1) → 2 H+ + Phosphate + Tetradecenoate (n-C14:1)  (cytosol)

19. 2-acyl-glycerophospho-ethanolamine acyltransferase (n-C14:1) (2AGPEAT141)
   2-Acyl-sn-glycero-3-phosphoethanolamine (n-C14:1) + ATP + Tetradecenoate (n-C14:1) → AMP + Phosphatidylethanolamine (ditetradec-7-enoyl, n-C14:1) + Diphosphate  (cytosol)
   Genes: k141_101_99 or k141_66_18

20. 2-acyl-glycerophospho-glycerol acyltransferase (n-C14:1) (2AGPGAT141)
   2-Acyl-sn-glycero-3-phosphoglycerol (n-C14:1) + ATP + Tetradecenoate (n-C14:1) → AMP + Phosphatidylglycerol (ditetradec-7-enoyl, n-C14:1) + Diphosphate  (cytosol)
   Genes: k141_101_99 or k141_66_18

21. Acyl-(acyl carrier protein):phosphate acyltransferase (C16:1) (ACPPAT161)
   H+ + Cis-hexadec-9-enoyl-[acyl-carrier protein] (n-C16:1) + Phosphate → Acyl carrier protein + Hexadecanoyl-phosphate (n-C16:1)  (cytosol)
   Genes: k141_151_68

22. Acylphosphatase (C16:1) (APH161)
   H2O + Hexadecanoyl-phosphate (n-C16:1) → 2 H+ + Hexadecenoate (n-C16:1) + Phosphate  (cytosol)

23. 2-acyl-glycerophospho-ethanolamine acyltransferase (n-C16:1) (2AGPEAT161)
   2-Acyl-sn-glycero-3-phosphoethanolamine (n-C16:1) + ATP + Hexadecenoate (n-C16:1) → AMP + Phosphatidylethanolamine (dihexadec-9enoyl, n-C16:1) + Diphosphate  (cytosol)
   Genes: k141_101_99 or k141_66_18

24. 2-acyl-glycerophospho-glycerol acyltransferase (n-C16:1) (2AGPGAT161)
   2-Acyl-sn-glycero-3-phosphoglycerol (n-C16:1) + ATP + Hexadecenoate (n-C16:1) → AMP + Phosphatidylglycerol (dihexadec-9-enoyl, n-C16:1) + Diphosphate  (cytosol)
   Genes: k141_101_99 or k141_66_18

25. Diacylglycerol kinase (n-C12:0) (DAGK120)
   1,2-Diacyl-sn-glycerol (didodecanoyl, n-C12:0) + ATP → ADP + H+ + 1,2-didodecanoyl-sn-glycerol 3-phosphate  (cytosol)

26. Diacylglycerol kinase (n-C14:0) (DAGK140)
   1,2-Diacyl-sn-glycerol (ditetradecanoyl, n-C14:0) + ATP → ADP + H+ + 1,2-ditetradecanoyl-sn-glycerol 3-phosphate  (cytosol)

27. CDP-diacylglycerol synthetase (n-C14:0) (DASYN140), EC 2.7.7.41
   CTP + H+ + 1,2-ditetradecanoyl-sn-glycerol 3-phosphate → CDP-1,2-ditetradecanoylglycerol + Diphosphate  (cytosol)
   Genes: k141_113_18 or k141_54_62

28. Phosphatidylglycerol synthase (n-C14:0) (PGSA140)
   CDP-1,2-ditetradecanoylglycerol + Glycerol 3-phosphate → CMP + H+ + Phosphatidylglycerophosphate (ditetradecanoyl, n-C14:0)  (cytosol)

29. Phosphatidylglycerol phosphate phosphatase (n-C14:0) (PGPP140)
   H2O + Phosphatidylglycerophosphate (ditetradecanoyl, n-C14:0) → Phosphatidylglycerol (ditetradecanoyl, n-C14:0) + Phosphate  (cytosol)
   Genes: k141_35_1 or k141_76_48

30. Diacylglycerol kinase (n-C14:1) (DAGK141)
   1,2-Diacyl-sn-glycerol (ditetradec-7-enoyl, n-C14:1) + ATP → ADP + H+ + 1,2-ditetradec-7-enoyl-sn-glycerol 3-phosphate  (cytosol)

31. CDP-diacylglycerol synthetase (n-C14:1) (DASYN141), EC 2.7.7.41
   CTP + H+ + 1,2-ditetradec-7-enoyl-sn-glycerol 3-phosphate → CDP-1,2-ditetradec-7-enoylglycerol + Diphosphate  (cytosol)
   Genes: k141_113_18 or k141_54_62

32. Phosphatidylglycerol synthase (n-C14:1) (PGSA141)
   CDP-1,2-ditetradec-7-enoylglycerol + Glycerol 3-phosphate → CMP + H+ + Phosphatidylglycerophosphate (ditetradec-7-enoyl, n-C14:1)  (cytosol)

33. Phosphatidylglycerol phosphate phosphatase (n-C14:1) (PGPP141)
   H2O + Phosphatidylglycerophosphate (ditetradec-7-enoyl, n-C14:1) → Phosphatidylglycerol (ditetradec-7-enoyl, n-C14:1) + Phosphate  (cytosol)
   Genes: k141_35_1 or k141_76_48

34. Phosphatidylserine syntase (n-C14:1) (PSSA141)
   CDP-1,2-ditetradec-7-enoylglycerol + L-Serine → CMP + H+ + Phosphatidylserine (ditetradec-7-enoyl, n-C14:1)  (cytosol)
   Genes: k141_101_32

35. Phosphatidylserine decarboxylase (n-C14:1) (PSD141)
   H+ + Phosphatidylserine (ditetradec-7-enoyl, n-C14:1) → CO2 + Phosphatidylethanolamine (ditetradec-7-enoyl, n-C14:1)  (cytosol)
   Genes: k141_101_33

36. Diacylglycerol kinase (n-C16:0) (DAGK160), EC 2.7.1.107
   1,2-Diacyl-sn-glycerol (dihexadecanoyl, n-C16:0) + ATP → ADP + H+ + 1,2-dihexadecanoyl-sn-glycerol 3-phosphate  (cytosol)

37. CDP-diacylglycerol synthetase (n-C16:0) (DASYN160), EC 2.7.7.41
   CTP + H+ + 1,2-dihexadecanoyl-sn-glycerol 3-phosphate → CDP-1,2-dihexadecanoylglycerol + Diphosphate  (cytosol)
   Genes: k141_113_18 or k141_54_62

38. Phosphatidylglycerol synthase (n-C16:0) (PGSA160), EC 2.7.8.5
   CDP-1,2-dihexadecanoylglycerol + Glycerol 3-phosphate → CMP + H+ + Phosphatidylglycerophosphate (dihexadecanoyl, n-C16:0)  (cytosol)
   Genes: k141_76_46

39. Phosphatidylglycerol phosphate phosphatase (n-C16:0) (PGPP160), EC 3.1.3.27
   H2O + Phosphatidylglycerophosphate (dihexadecanoyl, n-C16:0) → Phosphatidylglycerol (dihexadecanoyl, n-C16:0) + Phosphate  (cytosol)
   Genes: k141_35_1 or k141_76_48

40. Diacylglycerol kinase (n-C16:1) (DAGK161)
   1,2-Diacyl-sn-glycerol (dihexadec-9-enoyl, n-C16:1) + ATP → ADP + H+ + 1,2-dihexadec-9-enoyl-sn-glycerol 3-phosphate  (cytosol)

41. CDP-diacylglycerol synthetase (n-C16:1) (DASYN161), EC 2.7.7.41
   CTP + H+ + 1,2-dihexadec-9-enoyl-sn-glycerol 3-phosphate → CDP-1,2-dihexadec-9-enoylglycerol + Diphosphate  (cytosol)
   Genes: k141_113_18 or k141_54_62

42. Phosphatidylglycerol synthase (n-C16:1) (PGSA161), EC 2.7.8.5
   CDP-1,2-dihexadec-9-enoylglycerol + Glycerol 3-phosphate → CMP + H+ + Phosphatidylglycerophosphate (dihexadec-9-enoyl, n-C16:1)  (cytosol)

43. Phosphatidylglycerol phosphate phosphatase (n-C16:1) (PGPP161), EC 3.1.3.27
   H2O + Phosphatidylglycerophosphate (dihexadec-9-enoyl, n-C16:1) → Phosphatidylglycerol (dihexadec-9-enoyl, n-C16:1) + Phosphate  (cytosol)
   Genes: k141_35_1 or k141_76_48

44. Phosphatidylserine syntase (n-C16:1) (PSSA161), EC 2.7.8.8
   CDP-1,2-dihexadec-9-enoylglycerol + L-Serine → CMP + H+ + Phosphatidylserine (dihexadec-9-enoyl, n-C16:1)  (cytosol)
   Genes: k141_101_32

45. Phosphatidylserine decarboxylase (n-C16:1) (PSD161), EC 4.1.1.65
   H+ + Phosphatidylserine (dihexadec-9-enoyl, n-C16:1) → CO2 + Phosphatidylethanolamine (dihexadec-9enoyl, n-C16:1)  (cytosol)
   Genes: k141_101_33

46. Diacylglycerol kinase (n-C18:0) (DAGK180)
   1,2-Diacyl-sn-glycerol (dioctadecanoyl, n-C18:0) + ATP → ADP + H+ + 1,2-dioctadecanoyl-sn-glycerol 3-phosphate  (cytosol)

47. CDP-diacylglycerol synthetase (n-C18:0) (DASYN180), EC 2.7.7.41
   CTP + H+ + 1,2-dioctadecanoyl-sn-glycerol 3-phosphate → CDP-1,2-dioctadecanoylglycerol + Diphosphate  (cytosol)
   Genes: k141_113_18 or k141_54_62

48. Phosphatidylglycerol synthase (n-C18:0) (PGSA180), EC 2.7.8.5
   CDP-1,2-dioctadecanoylglycerol + Glycerol 3-phosphate → CMP + H+ + Phosphatidylglycerophosphate (dioctadecanoyl, n-C18:0)  (cytosol)

49. Phosphatidylglycerol phosphate phosphatase (n-C18:0) (PGPP180), EC 3.1.3.27
   H2O + Phosphatidylglycerophosphate (dioctadecanoyl, n-C18:0) → Phosphatidylglycerol (dioctadecanoyl, n-C18:0) + Phosphate  (cytosol)
   Genes: k141_35_1 or k141_76_48

50. Diacylglycerol kinase (n-C18:1) (DAGK181)
   1,2-Diacyl-sn-glycerol (dioctadec-11-enoyl, n-C18:1) + ATP → ADP + H+ + 1,2-dioctadec-11-enoyl-sn-glycerol 3-phosphate  (cytosol)

51. CDP-diacylglycerol synthetase (n-C18:1) (DASYN181), EC 2.7.7.41
   CTP + H+ + 1,2-dioctadec-11-enoyl-sn-glycerol 3-phosphate → CDP-1,2-dioctadec-11-enoylglycerol + Diphosphate  (cytosol)
   Genes: k141_113_18 or k141_54_62

52. Phosphatidylglycerol synthase (n-C18:1) (PGSA181), EC 2.7.8.5
   CDP-1,2-dioctadec-11-enoylglycerol + Glycerol 3-phosphate → CMP + H+ + Phosphatidylglycerophosphate (dioctadec-11-enoyl, n-C18:1)  (cytosol)

53. Phosphatidylglycerol phosphate phosphatase (n-C18:1) (PGPP181), EC 3.1.3.27
   H2O + Phosphatidylglycerophosphate (dioctadec-11-enoyl, n-C18:1) → Phosphatidylglycerol (dioctadec-11-enoyl, n-C18:1) + Phosphate  (cytosol)
   Genes: k141_35_1 or k141_76_48

54. Glycerol 3 phosphate dehydrogenase  NAD (G3PD1ir), EC 1.1.1.8, 1.1.1.94
   Dihydroxyacetone phosphate + H+ + NADH ⇌ Glycerol 3-phosphate + NAD+  (cytosol)
   Genes: k141_22_50

55. Glycerol-3-phosphate acyltransferase (C12:0) (G3PAT120), EC 2.3.1.15
   Dodecanoyl-ACP (n-C12:0ACP) + Glycerol 3-phosphate → 1-dodecanoyl-sn-glycerol 3-phosphate + Acyl carrier protein  (cytosol)
   Genes: k141_151_68

56. Glycerol-3-phosphate acyltransferase (C14:1) (G3PAT141), EC 2.3.1.15
   Glycerol 3-phosphate + Cis-tetradec-7-enoyl-[acyl-carrier protein] (n-C14:1) → 1-tetradec-7-enoyl-sn-glycerol 3-phosphate + Acyl carrier protein  (cytosol)
   Genes: k141_151_68

57. 1-tetradec-7-enoyl-sn-glycerol 3-phosphate O-acyltransferase (n-C14:1) (AGPAT141), EC 2.3.1.51
   1-tetradec-7-enoyl-sn-glycerol 3-phosphate + Cis-tetradec-7-enoyl-[acyl-carrier protein] (n-C14:1) → Acyl carrier protein + 1,2-ditetradec-7-enoyl-sn-glycerol 3-phosphate  (cytosol)
   Genes: k141_142_25

58. Glycerol-3-phosphate acyltransferase (C16:1) (G3PAT161), EC 2.3.1.15
   Glycerol 3-phosphate + Cis-hexadec-9-enoyl-[acyl-carrier protein] (n-C16:1) → 1-hexadec-9-enoyl-sn-glycerol 3-phosphate + Acyl carrier protein  (cytosol)
   Genes: k141_151_68

59. 1-hexadec-7-enoyl-sn-glycerol 3-phosphate O-acyltransferase (n-C16:1) (AGPAT161), EC 2.3.1.51
   1-hexadec-9-enoyl-sn-glycerol 3-phosphate + Cis-hexadec-9-enoyl-[acyl-carrier protein] (n-C16:1) → Acyl carrier protein + 1,2-dihexadec-9-enoyl-sn-glycerol 3-phosphate  (cytosol)
   Genes: k141_142_25

60. Lysophospholipase L2 (2-acylglycerophosphoethanolamine, n-C12:0) (LPLIPAL2E120)
   2-Acyl-sn-glycero-3-phosphoethanolamine (n-C12:0) + H2O → Dodecanoate (n-C12:0) + Sn-Glycero-3-phosphoethanolamine + H+  (cytosol)

61. 2-acyl-glycerophospho-ethanolamine acyltransferase (n-C12:0) (2AGPEAT120)
   2-Acyl-sn-glycero-3-phosphoethanolamine (n-C12:0) + ATP + Dodecanoate (n-C12:0) → AMP + Phosphatidylethanolamine (didodecanoyl, n-C12:0) + Diphosphate  (cytosol)
   Genes: k141_101_99 or k141_66_18

62. 2-acyl-glycerophospho-glycerol acyltransferase (n-C12:0) (2AGPGAT120)
   2-Acyl-sn-glycero-3-phosphoglycerol (n-C12:0) + ATP + Dodecanoate (n-C12:0) → AMP + Phosphatidylglycerol (didodecanoyl, n-C12:0) + Diphosphate  (cytosol)
   Genes: k141_101_99 or k141_66_18

63. Glycerophosphodiester phosphodiesterase (Glycerophosphoethanolamine) (GPDDA2), EC 3.1.4.2, 3.1.4.46
   Sn-Glycero-3-phosphoethanolamine + H2O → Ethanolamine + Glycerol 3-phosphate + H+  (cytosol)
   Genes: k141_19_6 or k141_46_6 or k141_82_18

64. Lysophospholipase L2 (2-acylglycerophosphoethanolamine, n-C14:1) (LPLIPAL2E141)
   2-Acyl-sn-glycero-3-phosphoethanolamine (n-C14:1) + H2O → Sn-Glycero-3-phosphoethanolamine + H+ + Tetradecenoate (n-C14:1)  (cytosol)

65. Lysophospholipase L2 (2-acylglycerophosphoethanolamine, n-C16:1) (LPLIPAL2E161)
   2-Acyl-sn-glycero-3-phosphoethanolamine (n-C16:1) + H2O → Sn-Glycero-3-phosphoethanolamine + H+ + Hexadecenoate (n-C16:1)  (cytosol)

66. Lysophospholipase L2 (2-acylglycerophosphoglycerol, n-C12:0) (LPLIPAL2G120)
   2-Acyl-sn-glycero-3-phosphoglycerol (n-C12:0) + H2O → Dodecanoate (n-C12:0) + Glycerophosphoglycerol + H+  (cytosol)

67. Glycerophosphodiester phosphodiesterase (Glycerophosphoglycerol) (GPDDA4), EC 3.1.4.46
   Glycerophosphoglycerol + H2O → Glycerol 3-phosphate + Glycerol + H+  (cytosol)
   Genes: k141_46_6 or k141_82_18

68. Phosphatidylglycerol phosphate phosphatase (periplasm, n-C14:0) (PGPP120pp), EC 3.1.3.27
   H2O + Phosphatidylglycerophosphate (didodecanoyl, n-C12:0) → Phosphatidylglycerol (didodecanoyl, n-C12:0) + Phosphate  (periplasm)
   Genes: k141_35_1 or k141_76_48

69. Cardiolipin synthase (periplasmic, n-C12:0) (CLPNS120pp)
   2 Phosphatidylglycerol (didodecanoyl, n-C12:0) ⇌ Cardiolipin (tetradodecanoyl, n-C12:0) + Glycerol  (periplasm)
   Genes: k141_27_12 or k141_60_134

70. Cardiolipin hydrolase (periplasm, n-C12:0) (CLPNH120pp)
   Cardiolipin (tetradodecanoyl, n-C12:0) + H2O → H+ + 1,2-didodecanoyl-sn-glycerol 3-phosphate + Phosphatidylglycerol (didodecanoyl, n-C12:0)  (periplasm)

71. Phosphatidate phosphatase (periplasmic, n-C12:0) (PAPA120pp)
   H2O + 1,2-didodecanoyl-sn-glycerol 3-phosphate → 1,2-Diacyl-sn-glycerol (didodecanoyl, n-C12:0) + Phosphate  (periplasm)

72. Phospholipase A1 (phosphatidylglycerol, n-C12:0) (periplasm) (PLIPA1G120pp)
   H2O + Phosphatidylglycerol (didodecanoyl, n-C12:0) → 2-Acyl-sn-glycero-3-phosphoglycerol (n-C12:0) + Dodecanoate (n-C12:0) + H+  (periplasm)

73. Cardiolipin synthase (periplasmic, n-C14:0) (CLPNS140pp)
   2 Phosphatidylglycerol (ditetradecanoyl, n-C14:0) ⇌ Cardiolipin (tetratetradecanoyl, n-C14:0) + Glycerol  (periplasm)
   Genes: k141_27_12 or k141_60_134

74. Cardiolipin hydrolase (periplasm, n-C14:0) (CLPNH140pp)
   Cardiolipin (tetratetradecanoyl, n-C14:0) + H2O → H+ + 1,2-ditetradecanoyl-sn-glycerol 3-phosphate + Phosphatidylglycerol (ditetradecanoyl, n-C14:0)  (periplasm)

75. Phosphatidate phosphatase (periplasmic, n-C14:0) (PAPA140pp)
   H2O + 1,2-ditetradecanoyl-sn-glycerol 3-phosphate → 1,2-Diacyl-sn-glycerol (ditetradecanoyl, n-C14:0) + Phosphate  (periplasm)

76. Cardiolipin synthase (periplasmic, n-C14:1) (CLPNS141pp)
   2 Phosphatidylglycerol (ditetradec-7-enoyl, n-C14:1) ⇌ Cardiolipin (tetratetradec-7-enoyl, n-C14:1) + Glycerol  (periplasm)
   Genes: k141_27_12 or k141_60_134

77. Cardiolipin hydrolase (periplasm, n-C14:1) (CLPNH141pp)
   Cardiolipin (tetratetradec-7-enoyl, n-C14:1) + H2O → H+ + 1,2-ditetradec-7-enoyl-sn-glycerol 3-phosphate + Phosphatidylglycerol (ditetradec-7-enoyl, n-C14:1)  (periplasm)

78. Phosphatidate phosphatase (periplasmic, n-C14:1) (PAPA141pp)
   H2O + 1,2-ditetradec-7-enoyl-sn-glycerol 3-phosphate → 1,2-Diacyl-sn-glycerol (ditetradec-7-enoyl, n-C14:1) + Phosphate  (periplasm)

79. Phospholipase A1 (phosphatidylglycerol, n-C14:1) (periplasm) (PLIPA1G141pp)
   H2O + Phosphatidylglycerol (ditetradec-7-enoyl, n-C14:1) → 2-Acyl-sn-glycero-3-phosphoglycerol (n-C14:1) + H+ + Tetradecenoate (n-C14:1)  (periplasm)

80. Cardiolipin synthase (periplasmic, n-C16:0) (CLPNS160pp)
   2 Phosphatidylglycerol (dihexadecanoyl, n-C16:0) ⇌ Cardiolipin (tetrahexadecanoyl, n-C16:0) + Glycerol  (periplasm)
   Genes: k141_27_12 or k141_60_134

81. Cardiolipin hydrolase (periplasm, n-C16:0) (CLPNH160pp)
   Cardiolipin (tetrahexadecanoyl, n-C16:0) + H2O → H+ + 1,2-dihexadecanoyl-sn-glycerol 3-phosphate + Phosphatidylglycerol (dihexadecanoyl, n-C16:0)  (periplasm)

82. Phosphatidate phosphatase (periplasmic, n-C16:0) (PAPA160pp), EC 3.1.3.4
   H2O + 1,2-dihexadecanoyl-sn-glycerol 3-phosphate → 1,2-Diacyl-sn-glycerol (dihexadecanoyl, n-C16:0) + Phosphate  (periplasm)

83. Phospholipase A1 (phosphatidylglycerol, n-C16:0) (periplasm) (PLIPA1G160pp)
   H2O + Phosphatidylglycerol (dihexadecanoyl, n-C16:0) → 2-Acyl-sn-glycero-3-phosphoglycerol (n-C16:0) + H+ + Hexadecanoate (n-C16:0)  (periplasm)

84. Cardiolipin synthase (periplasmic, n-C16:1) (CLPNS161pp)
   2 Phosphatidylglycerol (dihexadec-9-enoyl, n-C16:1) ⇌ Cardiolipin (tetrahexadec-9-enoyl, n-C16:1) + Glycerol  (periplasm)
   Genes: k141_27_12 or k141_60_134

85. Cardiolipin hydrolase (periplasm, n-C16:1) (CLPNH161pp)
   Cardiolipin (tetrahexadec-9-enoyl, n-C16:1) + H2O → H+ + 1,2-dihexadec-9-enoyl-sn-glycerol 3-phosphate + Phosphatidylglycerol (dihexadec-9-enoyl, n-C16:1)  (periplasm)

86. Phosphatidate phosphatase (periplasmic, n-C16:1) (PAPA161pp)
   H2O + 1,2-dihexadec-9-enoyl-sn-glycerol 3-phosphate → 1,2-Diacyl-sn-glycerol (dihexadec-9-enoyl, n-C16:1) + Phosphate  (periplasm)

87. Phospholipase A1 (phosphatidylglycerol, n-C16:1) (periplasm) (PLIPA1G161pp)
   H2O + Phosphatidylglycerol (dihexadec-9-enoyl, n-C16:1) → 2-Acyl-sn-glycero-3-phosphoglycerol (n-C16:1) + H+ + Hexadecenoate (n-C16:1)  (periplasm)

88. Cardiolipin synthase (periplasmic, n-C18:0) (CLPNS180pp)
   2 Phosphatidylglycerol (dioctadecanoyl, n-C18:0) ⇌ Cardiolipin (tetraoctadecanoyl, n-C18:0) + Glycerol  (periplasm)
   Genes: k141_27_12 or k141_60_134

89. Cardiolipin hydrolase (periplasm, n-C18:0) (CLPNH180pp)
   Cardiolipin (tetraoctadecanoyl, n-C18:0) + H2O → H+ + 1,2-dioctadecanoyl-sn-glycerol 3-phosphate + Phosphatidylglycerol (dioctadecanoyl, n-C18:0)  (periplasm)

90. Phosphatidate phosphatase (periplasmic, n-C18:0) (PAPA180pp)
   H2O + 1,2-dioctadecanoyl-sn-glycerol 3-phosphate → 1,2-Diacyl-sn-glycerol (dioctadecanoyl, n-C18:0) + Phosphate  (periplasm)

91. Cardiolipin synthase (periplasmic, n-C18:1) (CLPNS181pp)
   2 Phosphatidylglycerol (dioctadec-11-enoyl, n-C18:1) ⇌ Cardiolipin (tetraoctadec-11-enoyl, n-C18:1) + Glycerol  (periplasm)
   Genes: k141_27_12 or k141_60_134

92. Cardiolipin hydrolase (periplasm, n-C18:1) (CLPNH181pp)
   Cardiolipin (tetraoctadec-11-enoyl, n-C18:1) + H2O → H+ + 1,2-dioctadec-11-enoyl-sn-glycerol 3-phosphate + Phosphatidylglycerol (dioctadec-11-enoyl, n-C18:1)  (periplasm)

93. Phosphatidate phosphatase (periplasmic, n-C18:1) (PAPA181pp)
   H2O + 1,2-dioctadec-11-enoyl-sn-glycerol 3-phosphate → 1,2-Diacyl-sn-glycerol (dioctadec-11-enoyl, n-C18:1) + Phosphate  (periplasm)

94. Phospholipase A1  phosphatidylglycerol  n C181   periplasm (PLIPA1G181d11pp)
   H2O + Phosphatidylglycerol (dioctadec-11-enoyl, n-C18:1) → 2-Acyl-sn-glycero-3-phosphoglycerol (n-C18:1) + H+ + Vaccenic acid  (periplasm)

95. Phosphatidylglycerol phosphate phosphatase (periplasm, n-C14:0) (PGPP140pp)
   H2O + Phosphatidylglycerophosphate (ditetradecanoyl, n-C14:0) → Phosphatidylglycerol (ditetradecanoyl, n-C14:0) + Phosphate  (periplasm)
   Genes: k141_35_1 or k141_76_48

96. Phosphatidylglycerol phosphate phosphatase (periplasm, n-C14:1) (PGPP141pp)
   H2O + Phosphatidylglycerophosphate (ditetradec-7-enoyl, n-C14:1) → Phosphatidylglycerol (ditetradec-7-enoyl, n-C14:1) + Phosphate  (periplasm)
   Genes: k141_35_1 or k141_76_48

97. Phosphatidylglycerol phosphate phosphatase (periplasm, n-C16:0) (PGPP160pp), EC 3.1.3.27
   H2O + Phosphatidylglycerophosphate (dihexadecanoyl, n-C16:0) → Phosphatidylglycerol (dihexadecanoyl, n-C16:0) + Phosphate  (periplasm)
   Genes: k141_35_1 or k141_76_48

98. Phosphatidylglycerol phosphate phosphatase (periplasm, n-C16:1) (PGPP161pp), EC 3.1.3.27
   H2O + Phosphatidylglycerophosphate (dihexadec-9-enoyl, n-C16:1) → Phosphatidylglycerol (dihexadec-9-enoyl, n-C16:1) + Phosphate  (periplasm)
   Genes: k141_35_1 or k141_76_48

99. Phosphatidylglycerol phosphate phosphatase (periplasm, n-C18:0) (PGPP180pp), EC 3.1.3.27
   H2O + Phosphatidylglycerophosphate (dioctadecanoyl, n-C18:0) → Phosphatidylglycerol (dioctadecanoyl, n-C18:0) + Phosphate  (periplasm)
   Genes: k141_35_1 or k141_76_48

100. Phosphatidylglycerol phosphate phosphatase (periplasm, n-C18:1) (PGPP181pp), EC 3.1.3.27
   H2O + Phosphatidylglycerophosphate (dioctadec-11-enoyl, n-C18:1) → Phosphatidylglycerol (dioctadec-11-enoyl, n-C18:1) + Phosphate  (periplasm)
   Genes: k141_35_1 or k141_76_48

101. Phospholipase A1 (phosphatidylethanolamine, n-C12:0) (periplasm) (PLIPA1E120pp)
   H2O + Phosphatidylethanolamine (didodecanoyl, n-C12:0) → 2-Acyl-sn-glycero-3-phosphoethanolamine (n-C12:0) + Dodecanoate (n-C12:0) + H+  (periplasm)

102. Phospholipase A1 (phosphatidylethanolamine, n-C14:0) (periplasm) (PLIPA1E140pp)
   H2O + Phosphatidylethanolamine (ditetradecanoyl, n-C14:0) → 2-Acyl-sn-glycero-3-phosphoethanolamine (n-C14:0) + H+ + Tetradecanoate (n-C14:0)  (periplasm)

103. Phospholipase A1 (phosphatidylethanolamine, n-C14:1) (periplasm) (PLIPA1E141pp)
   H2O + Phosphatidylethanolamine (ditetradec-7-enoyl, n-C14:1) → 2-Acyl-sn-glycero-3-phosphoethanolamine (n-C14:1) + H+ + Tetradecenoate (n-C14:1)  (periplasm)

104. Phospholipase A1 (phosphatidylethanolamine, n-C16:1) (periplasm) (PLIPA1E161pp)
   H2O + Phosphatidylethanolamine (dihexadec-9enoyl, n-C16:1) → 2-Acyl-sn-glycero-3-phosphoethanolamine (n-C16:1) + H+ + Hexadecenoate (n-C16:1)  (periplasm)

105. Phospholipase A1 (phosphatidylethanolamine, n-C18:0) (periplasm) (PLIPA1E180pp), EC 3.1.1.32
   H2O + Phosphatidylethanolamine (dioctadecanoyl, n-C18:0) → 2-Acyl-sn-glycero-3-phosphoethanolamine (n-C18:0) + H+ + Octadecanoate (n-C18:0)  (periplasm)

106. Phospholipase A1 (phosphatidylethanolamine, n-C18:1) (periplasm) (PLIPA1E181pp)
   H2O + Phosphatidylethanolamine (dioctadec-11-enoyl, n-C18:1) → 2-Acyl-sn-glycero-3-phosphoethanolamine (n-C18:1) + H+ + Octadecenoate (n-C18:1)  (periplasm)

Genes: k141_101_99, k141_66_18, k141_151_68, k141_142_25, k141_27_12, k141_60_134, k141_113_18, k141_54_62, k141_22_50, k141_19_6, k141_46_6, k141_82_18, k141_35_1, k141_76_48, k141_76_46, k141_101_33, k141_101_32